Nitrogen cycle - Desulfovibrio piger
KEGG pathway dpg01310
Organism: Desulfovibrio piger (Prokaryotes > Bacteria > Thermodesulfobacteriota > Desulfovibrio)
The steps and any description are KEGG's general ones. This genome's genes are matched to them by orthology.
Only part of this genome's gene assignments is listed here.
Class: Pathway map

This map is essentially the same as map00910 Nitrogen metabolism, but an emphasis here is how chemical compounds are transformed as a biogeochemical cycle and how different microorganisms are involved in specific transformation processes represented by KEGG module M numbers. They include: nitrogen fixation of converting atmospheric nitrogen to ammonia by diazotrophs, such as Rhizobium and Klebsiella, nitrification or oxidation of ammonia to nitrite and nitrate by denitrifying bacteria, such as Nitrosospira, denitrification or reduction of nitrate ultimately to molecular nitrogen by denitrifying bacteria, such as Pseudomonas, dissimilatory nitrate reduction from nitrate to ammonia by many bacteria including Enterobacteria, and annamox or anaerobic ammonium oxidation for conversion of nitrite and ammonium ion directly to molecular nitrogen by certain Planctomycetota. In the nitrogen cycle, eukaryotes are involved only in the energy-consuming assimilatory nitrate reduction. More details of organism groups responsible for each transformation step can be viewed from Taxonomy mapping.

Reactions:
* Nitrite => Ammonia. Ammonia + 2 H2O + 6 Ferricytochrome c <=> Nitrite + 6 Ferrocytochrome c + 6 H+ (R05712, EC 1.7.2.2). Catalysed by cytochrome c nitrite reductase small subunit: DESPIGER_1876.
